Steroid hormone biosynthesis in Lentilactobacillus senioris DSM 24302 = JCM 17472
Subsystem of 1423802.4 (emmamglass/ProbioticsAndWomensHealth), a genome-scale metabolic model of Lentilactobacillus senioris DSM 24302 = JCM 17472. It holds 7 reactions and 2 genes.
The model file names no subsystems; reactions are grouped by the subsystem or pathway that their identifiers have in BiGG, VMH, KEGG or MetaCyc, so a group may be only a fragment of its pathway.
Gene identifiers with a prefix, such as lzy:LZ3411_0299, appear to be sequence matches in KEGG and can belong to other species.

1. 17beta,20alpha-hydroxysteroid dehydrogenase, EC 1.1.1.51, 1.1.1.62
   Estradiol + NAD ⇌ Estrone + NADH + H+  (cytosol)
   Genes: lzy:LZ3411_0299

2. 17beta,20alpha-hydroxysteroid dehydrogenase, EC 1.1.1.51, 1.1.1.62
   NADP + Estradiol ⇌ NADPH + H+ + Estrone  (cytosol)
   Genes: lzy:LZ3411_0299

3. Androst-5-ene-3beta,17beta-diol:NADP+ oxidoreductase, EC 1.1.1.51
   Androstenediol + NADP ⇌ DHA + NADPH + H+  (cytosol)
   Genes: lzy:LZ3411_0299

4. Androst-5-ene-3beta,17beta-diol:NAD+ oxidoreductase, EC 1.1.1.51
   NAD + Androstenediol ⇌ NADH + H+ + DHA  (cytosol)
   Genes: lzy:LZ3411_0299

5. 3-Alpha (17-Beta)-Hydroxysteroid Dehydrogenase (Nad+), EC 1.1.1.239, 1.1.1.51, 1.1.1.63
   Testosterone + NAD ⇌ Androstenedione + NADH + H+  (cytosol)
   Genes: lzy:LZ3411_0299

6. Testosterone 17-Beta-Dehydrogenase (Nadp+), EC 1.1.1.51, 1.1.1.64
   NADP + Testosterone ⇌ NADPH + H+ + Androstenedione  (cytosol)
   Genes: lzy:LZ3411_0299

7. Estrone 3-sulfate sulfohydrolase, EC 3.1.6.1, 3.1.6.2
   Estrone 3-sulfate + H2O → Sulfate + H+ + Estrone  (cytosol)
   Genes: vir:X953_15095

Genes: lzy:LZ3411_0299, vir:X953_15095